SRR9275233.asm1 (Gibbons-Lab/2021_microbiome_course_data): Amino acid metabolism: Valine, Leucine and Isoleucine biosynthesis
Organism: an organism or community that the file does not name
3 reactions and 3 genes.
The model file names no subsystems; reactions are grouped by the subsystem or pathway that their identifiers have in BiGG, VMH, KEGG or MetaCyc, so a group may be only a fragment of its pathway.

1. Acetolactate synthase (step 2) (ACLSb)
   2-(alpha-Hydroxyethyl)thiamine diphosphate + Pyruvate -> (S)-2-Acetolactate + Thiamine diphosphate  (cytosol)
   Genes: k141_161_13 or k141_252_2

2. Ketol-acid reductoisomerase (KARI_1)
   (S)-2-Aceto-2-hydroxybutanoate -> (R)-3-Hydroxy-3-methyl-2-oxopentanoate  (cytosol)
   Genes: k141_161_16

3. Ketol-acid reductoisomerase, (R)-2,3-Dihydroxy-3-methylpentanoate forming (KARI_23dhmp_1)
   (R)-3-Hydroxy-3-methyl-2-oxopentanoate + H+ + NADPH -> (R)-2,3-Dihydroxy-3-methylpentanoate + NADP+  (cytosol)
   Genes: k141_161_16

Genes: k141_161_13, k141_252_2, k141_161_16